Pentose and glucuronate interconversions in Pseudomonas aeruginosa PA14
Subsystem of AGORA2 Pseudomonas aeruginosa PA14, a genome-scale metabolic model of Pseudomonas aeruginosa PA14, version 2.01. It holds 13 reactions and 19 genes.
Reactions are grouped by the subsystem they have in other AGORA2 strains.

- 2,5-Dioxopentanoate + Water + Nicotinamide adenine dinucleotide phosphate <=> 2-Oxoglutarate + 2 proton + Nicotinamide adenine dinucleotide phosphate - reduced in the cytoplasm. 2,5-dioxopentanoate:NADP+ 5-oxidoreductase (EC 1.2.1.3, 1.2.1.26), encoded by CIA_RS12555.
- D-ribulose 5-phosphate(2-) <=> D-Arabinose 5-phosphate in the cytoplasm. arabinose-5-phosphate isomerase (EC 5.3.1.13), encoded by CIA_RS08545.
- L-arabinose <=> L-Ribulose in the cytoplasm. L-arabinose isomerase (EC 5.3.1.4), encoded by CIA_RS18750 or CIA_RS32325 or CIA_RS24490.
- 2-Dehydro-3-deoxy-D-gluconate + Nicotinamide adenine dinucleotide <=> 2,5-Diketo-3-deoxy-D-gluconate + proton + Nicotinamide adenine dinucleotide - reduced in the cytoplasm. 2-deoxy-D-gluconate 3-dehydrogenase, encoded by CIA_RS27435 or WP_011666660.1.
- 2-Dehydro-L-gulonate + proton + Nicotinamide adenine dinucleotide phosphate - reduced <=> L-Idonate + Nicotinamide adenine dinucleotide phosphate in the cytoplasm. 2-dehydro-L-gulonate reductase (NADPH), encoded by WP_003139440.1.
- 2-Deoxy-D-gluconate + Nicotinamide adenine dinucleotide <=> 3-Dehydro-2-deoxy-D-gluconate + proton + Nicotinamide adenine dinucleotide - reduced in the cytoplasm. 2-deoxy-D-gluconate 3-dehydrogenase, encoded by CIA_RS27435.
- D-ribose <=> D-ribulose in the cytoplasm. D ribose aldose ketose isomerase, encoded by CIA_RS22260.
- D-gluconate + Nicotinamide adenine dinucleotide <=> 5-Dehydro-D-gluconate + proton + Nicotinamide adenine dinucleotide - reduced in the cytoplasm. D-Gluconate:NAD+ 5-oxidoreductase, encoded by CIA_RS17395.
- ATP + D-ribulose 5-phosphate(2-) <=> ADP + proton + D-Ribulose 1,5-bisphosphate in the cytoplasm. ATP:D-ribulose-5-phosphate 1-phosphotransferase (EC 2.7.1.19), encoded by CIA_RS16110.
- L-Ribulose 5-phosphate <=> L-Xylulose 5-phosphate in the cytoplasm. L-ribulose-5-phosphate 3-epimerase, encoded by 652611.13.4464_38.peg.
- L-Xylulose 1-phosphate => Dihydroxyacetone phosphate + glycolaldehyde in the cytoplasm. Rhamnulose-1-phosphate aldolase (xylulose-1-phosphate) (EC 4.1.2.19), encoded by CIA_RS24805.
- Water + 2 Nicotinamide adenine dinucleotide + UDPglucose <=> 3 proton + 2 Nicotinamide adenine dinucleotide - reduced + UDP-D-glucuronate in the cytoplasm. UDPglucoseNAD+ oxidoreductase (EC 1.1.1.22), encoded by CIA_RS24530 or WP_003088636.1 or WP_003117510.1 or CIA_RS16435.
- aldehydo-D-xylose <=> D-xylulose in the cytoplasm. xylose isomerase (EC 5.3.1.5), encoded by CIA_RS36015 or WP_003100194.1.